Pathway: Metabolic pathways - Novosphingobium sp. Gsoil 351 (part 7 of 7)
KEGG pathway nog01100
Organism: Novosphingobium sp. Gsoil 351 (Prokaryotes > Bacteria > Alphaproteobacteria > Novosphingobium)
The steps and any description are KEGG's general ones. This genome's genes are matched to them by orthology.
Only part of this genome's gene assignments is listed here.

[Further reactions]
* N-Methylhydantoin <=> N-Carbamoylsarcosine. ATP + N-Methylhydantoin + 2 H2O <=> ADP + Orthophosphate + N-Carbamoylsarcosine (R03187, EC 3.5.2.14). Catalysed by N-methylhydantoinase A: GKE62_16185; N-methylhydantoinase B: GKE62_16180.
* 3'-Phosphoadenylyl sulfate <=> Adenylyl sulfate. 3'-Phosphoadenylyl sulfate + H2O <=> Adenylyl sulfate + Orthophosphate (R00508, EC 3.1.3.7). Catalysed by 3'(2'), 5'-bisphosphate nucleotidase: GKE62_18030.
* Galactitol <=> D-Tagatose. Galactitol + NAD+ <=> D-Tagatose + NADH + H+ (R02928, EC 1.1.1.16). Catalysed by galactitol 2-dehydrogenase / sorbitol dehydrogenase: GKE62_04820.
* Lactose <=> alpha-D-Glucose + D-Galactose. Lactose + H2O <=> alpha-D-Glucose + D-Galactose (R01678, EC 3.2.1.23). Catalysed by beta-galactosidase: GKE62_05915, GKE62_05920.
* sn-Glycerol 3-phosphate <=> Glycerone phosphate. sn-Glycerol 3-phosphate + NAD+ <=> Glycerone phosphate + NADH + H+ (R00842, EC 1.1.1.94). Catalysed by glycerol-3-phosphate dehydrogenase (NAD(P)+): GKE62_18185.
* sn-Glycerol 3-phosphate <=> Glycerone phosphate. sn-Glycerol 3-phosphate + NADP+ <=> Glycerone phosphate + NADPH + H+ (R00844, EC 1.1.1.94). Catalysed by glycerol-3-phosphate dehydrogenase (NAD(P)+): GKE62_18185.
* sn-Glycerol 3-phosphate <=> Glycerol. ATP + Glycerol <=> ADP + sn-Glycerol 3-phosphate (R00847, EC 2.7.1.30). Catalysed by glycerol kinase: glpK (GKE62_08125).
* sn-Glycerol 3-phosphate <=> Glycerone phosphate. sn-Glycerol 3-phosphate + FAD <=> Glycerone phosphate + FADH2 (R00848, EC 1.1.5.3). Catalysed by glycerol-3-phosphate dehydrogenase: GKE62_04220.
* sn-Glycerol 3-phosphate <=> 1-Acyl-sn-glycerol 3-phosphate. Acyl phosphate + sn-Glycerol 3-phosphate <=> 1-Acyl-sn-glycerol 3-phosphate + Orthophosphate (R12241, EC 2.3.1.275). Catalysed by acyl phosphate:glycerol-3-phosphate acyltransferase: plsY (GKE62_16890).
* CDP-diacylglycerol <=> Phosphatidylglycerophosphate. CDP-diacylglycerol + sn-Glycerol 3-phosphate <=> CMP + Phosphatidylglycerophosphate (R01801, EC 2.7.8.5). Catalysed by CDP-diacylglycerol---glycerol-3-phosphate 3-phosphatidyltransferase: pgsA (GKE62_14650).
* D-Glucose 6-phosphate <=> D-Glucose. ATP + D-Glucose <=> ADP + D-Glucose 6-phosphate (R00299, EC 2.7.1.2). Catalysed by glucokinase: GKE62_16645.
* D-Glucose 6-phosphate <=> 1D-myo-Inositol 3-phosphate (R07324, EC 5.5.1.4). Catalysed by myo-inositol-1-phosphate synthase: GKE62_14320.
* Lactosylceramide <=> Glucosylceramide. Lactosylceramide + H2O <=> Glucosylceramide + D-Galactose (R03355, EC 3.2.1.23). Catalysed by beta-galactosidase: GKE62_05915, GKE62_05920.
* Lactosylceramide <=> Lactosylceramide sulfate. Lactosylceramide sulfate + H2O <=> Lactosylceramide + Sulfate (R12961, EC 3.1.6.8). Catalysed by arylsulfatase A: GKE62_05905.
* Glutathione <=> Cys-Gly. Glutathione + H2O <=> Cys-Gly + L-Glutamate (R00494, EC 3.4.19.13). Catalysed by gamma-glutamyltranspeptidase / glutathione hydrolase: ggt (GKE62_12290).
* Cys-Gly <=> Glycine + L-Cysteine. Cys-Gly + H2O <=> L-Cysteine + Glycine (R00899, EC 3.4.11.1). Catalysed by leucyl aminopeptidase: GKE62_03190, GKE62_13135.
* Glutathione <=> (5-L-Glutamyl)-L-amino acid. Glutathione + L-Amino acid <=> Cys-Gly + (5-L-Glutamyl)-L-amino acid (R01262, EC 2.3.2.2). Catalysed by gamma-glutamyltranspeptidase / glutathione hydrolase: ggt.
* Glutathione <=> R-S-Glutathione. RX + Glutathione <=> Halide + R-S-Glutathione (R03522, EC 2.5.1.18). Catalysed by glutathione S-transferase: GKE62_00570, GKE62_00580, GKE62_00610, GKE62_01950, GKE62_02020, GKE62_02040, GKE62_03365, gstA (GKE62_05120), GKE62_10035, GKE62_10530, GKE62_16675.
* R-S-Glutathione <=> R-S-Cysteinylglycine. R-S-Glutathione + H2O <=> R-S-Cysteinylglycine + L-Glutamate (R03916, EC 2.3.2.2). Catalysed by gamma-glutamyltranspeptidase / glutathione hydrolase: ggt.
* R-S-Cysteinylglycine <=> S-Substituted L-cysteine. R-S-Cysteinylglycine + H2O <=> S-Substituted L-cysteine + Glycine (R04951, EC 3.4.11.1). Catalysed by leucyl aminopeptidase: GKE62_03190, GKE62_13135.
* Glutathione disulfide <=> Glutathione. 2 Glutathione + NADP+ <=> Glutathione disulfide + NADPH + H+ (R00115, EC 1.8.1.7). Catalysed by glutathione reductase (NADPH): gorA (GKE62_03395).
* Glutathione disulfide <=> Glutathione. Hydrogen peroxide + 2 Glutathione <=> Glutathione disulfide + 2 H2O (R00274, EC 1.11.1.9). Catalysed by glutathione peroxidase: GKE62_03745.
* Glutathione disulfide <=> Glutathione. 2 Glutathione + ROOH <=> Glutathione disulfide + H2O + ROH (R12578, EC 1.11.1.27). Catalysed by glutaredoxin/glutathione-dependent peroxiredoxin: GKE62_03495.
* (R)-2,3-Dihydroxypropane-1-sulfonate <=> (2R)-3-Sulfolactate. (R)-2,3-Dihydroxypropane-1-sulfonate + 2 NAD+ + H2O <=> (2R)-3-Sulfolactate + 2 NADH + 2 H+ (R09545, EC 1.1.1.308). Catalysed by sulfopropanediol 3-dehydrogenase: hisD (GKE62_11150).
* Nitroalkane <=> Nitrite. Ethylnitronate + Oxygen + Reduced FMN <=> Acetaldehyde + Nitrite + FMN + H2O (R00025, EC 1.13.12.16). Catalysed by nitronate monooxygenase: GKE62_01230, GKE62_06215.
* Peptide <=> L-Proline. Peptide + H2O <=> L-Proline + Peptide (R00135, EC 3.4.11.5). Catalysed by proline iminopeptidase: pip (GKE62_13960), pip (GKE62_14975).
* 4-Hydroxy-2-oxoglutarate <=> Glyoxylate. 4-Hydroxy-2-oxoglutarate <=> Pyruvate + Glyoxylate (R00470, EC 4.1.3.42). Catalysed by 2-dehydro-3-deoxyphosphogluconate aldolase / (4S)-4-hydroxy-2-oxoglutarate aldolase: eda.
* L-Asparagine <=> L-Aspartate. L-Asparagine + H2O <=> L-Aspartate + Ammonia (R00485, EC 3.5.1.1). Catalysed by L-asparaginase / beta-aspartyl-peptidase: GKE62_09675.
* L-Asparagine <=> L-Aspartate. ATP + L-Aspartate + L-Glutamine + H2O <=> AMP + Diphosphate + L-Asparagine + L-Glutamate (R00578, EC 6.3.5.4). Catalysed by asparagine synthase (glutamine-hydrolysing): GKE62_00220, GKE62_05605.
* ITP <=> IMP. ITP + H2O <=> IMP + Diphosphate (R00720, EC 3.6.1.66). Catalysed by XTP/dITP diphosphohydrolase: rdgB.
* ITP <=> IDP. ATP + IDP <=> ADP + ITP (R00722, EC 2.7.4.6). Catalysed by nucleoside-diphosphate kinase: GKE62_03175.
* Ethanol <=> Acetaldehyde. Ethanol + NADP+ <=> Acetaldehyde + NADPH + H+ (R00746, EC 1.1.1.2). Catalysed by alcohol dehydrogenase (NADP+): GKE62_12905.
* Ethanol <=> Acetaldehyde. Ethanol + NAD+ <=> Acetaldehyde + NADH + H+ (R00754, EC 1.1.1.1). Catalysed by S-(hydroxymethyl)glutathione dehydrogenase / alcohol dehydrogenase: GKE62_00385, GKE62_03585; alcohol / (R,R)-butanediol / aldehyde dehydrogenase: GKE62_14050.
* D-Sorbitol <=> D-Fructose. D-Sorbitol + NAD+ <=> D-Fructose + NADH + H+ (R00875, EC 1.1.1.-). Catalysed by galactitol 2-dehydrogenase / sorbitol dehydrogenase: GKE62_04820.
* Dolichyl phosphate D-mannose <=> GDP-mannose + Dolichyl phosphate. GDP-mannose + Dolichyl phosphate <=> GDP + Dolichyl phosphate D-mannose (R01009, EC 2.4.1.83). Catalysed by dolichol-phosphate mannosyltransferase: GKE62_16585.
* ADP-ribose <=> D-Ribose 5-phosphate. ADP-ribose + H2O <=> AMP + D-Ribose 5-phosphate (R01054, EC 3.6.1.13, 3.6.1.-). Catalysed by ADP-ribose diphosphatase: GKE62_02835.
* Butanal <=> Butanoyl-CoA. Butanal + CoA + NAD+ <=> Butanoyl-CoA + NADH + H+ (R01172, EC 1.2.1.10). Catalysed by acetaldehyde dehydrogenase: GKE62_05090.
* Acyl-[acyl-carrier protein] <=> trans-2,3-Dehydroacyl-[acyl-carrier protein]. Acyl-[acyl-carrier protein] + NADP+ <=> trans-2,3-Dehydroacyl-[acyl-carrier protein] + NADPH + H+ (R01404, EC 1.3.1.10). Catalysed by enoyl-[acyl-carrier protein] reductase I: GKE62_10700.
* D-Xylonate <=> 2-Dehydro-3-deoxy-D-xylonate. D-Xylonate <=> 2-Dehydro-3-deoxy-D-xylonate + H2O (R02429, EC 4.2.1.82). Catalysed by xylonate dehydratase: GKE62_05935.
* Cob(I)alamin <=> Cobamide coenzyme. ATP + Cob(I)alamin <=> Triphosphate + Cobamide coenzyme (R01492, EC 2.5.1.17). Catalysed by cob(I)alamin adenosyltransferase: GKE62_12435.
* Deoxycytidine <=> dCMP. dCMP + H2O <=> Deoxycytidine + Orthophosphate (R01664, EC 3.1.3.5). Catalysed by 5'/3'-nucleotidase: surE.
* Pyridoxal <=> Pyridoxamine. Pyridoxamine + H2O + Oxygen <=> Pyridoxal + Ammonia + Hydrogen peroxide (R01710, EC 1.4.3.5). Catalysed by pyridoxamine 5'-phosphate oxidase: pdxH.
* Pyridoxal <=> Pyridoxine. Pyridoxine + Oxygen <=> Pyridoxal + Hydrogen peroxide (R01711, EC 1.4.3.5). Catalysed by pyridoxamine 5'-phosphate oxidase: pdxH.
* (R)-S-Lactoylglutathione <=> (R)-Lactate. (R)-S-Lactoylglutathione + H2O <=> Glutathione + (R)-Lactate (R01736, EC 3.1.2.6). Catalysed by hydroxyacylglutathione hydrolase: gloB (GKE62_14565), GKE62_16965.
* O-Acetyl-L-homoserine <=> L-Homoserine. Acetyl-CoA + L-Homoserine <=> CoA + O-Acetyl-L-homoserine (R01776, EC 2.3.1.31). Catalysed by homoserine O-acetyltransferase/O-succinyltransferase: GKE62_11335.
* Imidazole-4-acetaldehyde <=> Imidazole-4-acetate. Imidazole-4-acetaldehyde + NAD+ + H2O <=> Imidazole-4-acetate + NADH + H+ (R04065, EC 1.2.1.3). Catalysed by aldehyde dehydrogenase (NAD+): GKE62_01785, GKE62_06350, GKE62_08685, GKE62_13165, GKE62_14015.
* Nicotinamide-beta-riboside <=> Nicotinamide D-ribonucleotide. Nicotinamide D-ribonucleotide + H2O <=> Nicotinamide-beta-riboside + Orthophosphate (R02323, EC 3.1.3.5). Catalysed by 5'/3'-nucleotidase: surE.
* Nicotinamide D-ribonucleotide <=> NAD+. NAD+ + H2O <=> AMP + Nicotinamide D-ribonucleotide (R00103, EC 3.6.1.22). Catalysed by NAD+ diphosphatase: nudC.
* Nicotinamide D-ribonucleotide <=> NAD+. ATP + Nicotinamide D-ribonucleotide <=> Diphosphate + NAD+ (R00137, EC 2.7.7.18). Catalysed by nicotinate-nucleotide adenylyltransferase: GKE62_10565.
* Nicotinamide D-ribonucleotide <=> Nicotinate D-ribonucleotide. Nicotinamide D-ribonucleotide + H2O <=> Nicotinate D-ribonucleotide + Ammonia (R02322, EC 3.5.1.42). Catalysed by nicotinamide-nucleotide amidase: GKE62_01115, GKE62_15655.
* Deoxycytidine <=> Deoxyuridine. Deoxycytidine + H2O <=> Deoxyuridine + Ammonia (R02485, EC 3.5.4.5). Catalysed by cytidine deaminase: GKE62_08205.
* Deoxyuridine <=> dUMP. ATP + Deoxyuridine <=> ADP + dUMP (R02099, EC 2.7.1.21). Catalysed by thymidine kinase: GKE62_13580.
* Deoxyuridine <=> dUMP. dUMP + H2O <=> Deoxyuridine + Orthophosphate (R02102, EC 3.1.3.5). Catalysed by 5'/3'-nucleotidase: surE.
* (R)-S-Lactoylglutathione <=> Methylglyoxal. (R)-S-Lactoylglutathione <=> Glutathione + Methylglyoxal (R02530, EC 4.4.1.5). Catalysed by lactoylglutathione lyase: GKE62_12085.
* 3-Oxoacyl-[acyl-carrier protein] <=> (3R)-3-Hydroxyacyl-[acyl-carrier protein]. (3R)-3-Hydroxyacyl-[acyl-carrier protein] + NADP+ <=> 3-Oxoacyl-[acyl-carrier protein] + NADPH + H+ (R02767, EC 1.1.1.100). Catalysed by 3-oxoacyl-[acyl-carrier protein] reductase: GKE62_01325, GKE62_15400, GKE62_15675.
* (3R)-3-Hydroxyacyl-[acyl-carrier protein] <=> trans-2,3-Dehydroacyl-[acyl-carrier protein]. (3R)-3-Hydroxyacyl-[acyl-carrier protein] <=> trans-2,3-Dehydroacyl-[acyl-carrier protein] + H2O (R10208, EC 4.2.1.59). Catalysed by 3-hydroxyacyl-[acyl-carrier-protein] dehydratase: fabZ.
* UDP-N-acetylmuramoyl-L-alanine <=> UDP-N-acetylmuramoyl-L-alanyl-D-glutamate. ATP + UDP-N-acetylmuramoyl-L-alanine + D-Glutamate <=> ADP + Orthophosphate + UDP-N-acetylmuramoyl-L-alanyl-D-glutamate (R02783, EC 6.3.2.9). Catalysed by UDP-N-acetylmuramoylalanine--D-glutamate ligase: murD (GKE62_14455).
* UDPMurNAc(oyl-L-Ala-D-gamma-Glu-L-Lys-D-Ala-D-Ala) <=> MurAc(oyl-L-Ala-D-gamma-Glu-L-Lys-D-Ala-D-Ala)-diphospho-undecaprenol. UDPMurNAc(oyl-L-Ala-D-gamma-Glu-L-Lys-D-Ala-D-Ala) + di-trans,poly-cis-Undecaprenyl phosphate <=> UMP + MurAc(oyl-L-Ala-D-gamma-Glu-L-Lys-D-Ala-D-Ala)-diphospho-undecaprenol (R05629, EC 2.7.8.13). Catalysed by phospho-N-acetylmuramoyl-pentapeptide-transferase: GKE62_14450.
* MurAc(oyl-L-Ala-D-gamma-Glu-L-Lys-D-Ala-D-Ala)-diphospho-undecaprenol <=> Undecaprenyl-diphospho-N-acetylmuramoyl-(N-acetylglucosamine)-L-alanyl-gamma-D-glutamyl-L-lysyl-D-alanyl-D-alanine. MurAc(oyl-L-Ala-D-gamma-Glu-L-Lys-D-Ala-D-Ala)-diphospho-undecaprenol + UDP-N-acetyl-alpha-D-glucosamine <=> Undecaprenyl-diphospho-N-acetylmuramoyl-(N-acetylglucosamine)-L-alanyl-gamma-D-glutamyl-L-lysyl-D-alanyl-D-alanine + UDP (R05662, EC 2.4.1.227). Catalysed by UDP-N-acetylglucosamine--N-acetylmuramyl-(pentapeptide) pyrophosphoryl-undecaprenol N-acetylglucosamine transferase: murG.
* XTP <=> Xanthosine 5'-phosphate. XTP + H2O <=> Xanthosine 5'-phosphate + Diphosphate (R02720, EC 3.6.1.66). Catalysed by XTP/dITP diphosphohydrolase: rdgB.
* Pantetheine <=> Pantetheine 4'-phosphate. ATP + Pantetheine <=> ADP + Pantetheine 4'-phosphate (R02971, EC 2.7.1.33). Catalysed by type III pantothenate kinase: GKE62_04575.
* Vinylacetyl-CoA <=> Crotonoyl-CoA (R03031, EC 5.3.3.3). Catalysed by 4-hydroxybutyryl-CoA dehydratase / vinylacetyl-CoA-Delta-isomerase: GKE62_06270.
* UDP-N-acetylmuramoyl-L-alanine <=> UDP-N-acetylmuramate. ATP + UDP-N-acetylmuramate + L-Alanine <=> ADP + Orthophosphate + UDP-N-acetylmuramoyl-L-alanine (R03193, EC 6.3.2.8). Catalysed by UDP-N-acetylmuramate--alanine ligase: GKE62_17475.
* 4-Trimethylammoniobutanal <=> 4-Trimethylammoniobutanoate. 4-Trimethylammoniobutanal + NAD+ + H2O <=> 4-Trimethylammoniobutanoate + NADH + H+ (R03283, EC 1.2.1.3). Catalysed by aldehyde dehydrogenase (NAD+): GKE62_01785, GKE62_06350, GKE62_08685, GKE62_13165, GKE62_14015.
* 3-Carboxy-cis,cis-muconate <=> 3,4-Dihydroxybenzoate. 3,4-Dihydroxybenzoate + Oxygen <=> 3-Carboxy-cis,cis-muconate (R01631, EC 1.13.11.3). Catalysed by protocatechuate 3,4-dioxygenase, beta subunit: GKE62_03435.
* 2-Carboxy-2,5-dihydro-5-oxofuran-2-acetate <=> 2-Oxo-2,3-dihydrofuran-5-acetate. 2-Carboxy-2,5-dihydro-5-oxofuran-2-acetate <=> 2-Oxo-2,3-dihydrofuran-5-acetate + CO2 (R03470, EC 4.1.1.44). Catalysed by 4-carboxymuconolactone decarboxylase: GKE62_01810, GKE62_09320, GKE62_13275, GKE62_13965.
* 3'-AMP <=> Adenosine. 3'-AMP + H2O <=> Adenosine + Orthophosphate (R01562, EC 3.1.3.6). Catalysed by 5'/3'-nucleotidase: surE.
* 3'-UMP <=> Uridine. 3'-UMP + H2O <=> Uridine + Orthophosphate (R01877, EC 3.1.3.6). Catalysed by 5'/3'-nucleotidase: surE.
* Carbamate <=> Carbamoyl phosphate. ATP + Carbamate <=> ADP + Carbamoyl phosphate (R01395, EC 6.3.5.5). Catalysed by carbamoyl-phosphate synthase large subunit: carB; carbamoyl-phosphate synthase small subunit: carA.
* D-Allose 6-phosphate <=> D-Allulose 6-phosphate (R09030, EC 5.3.1.6). Catalysed by ribose 5-phosphate isomerase B: rpiB.
* Glutaminyl-tRNA <=> L-Glutamyl-tRNA(Gln). Glutaminyl-tRNA + L-Glutamate + Orthophosphate + ADP <=> L-Glutamyl-tRNA(Gln) + L-Glutamine + ATP + H2O (R03905, EC 6.3.5.7). Catalysed by aspartyl-tRNA(Asn)/glutamyl-tRNA(Gln) amidotransferase subunit A: gatA (GKE62_12935), GKE62_16250; aspartyl-tRNA(Asn)/glutamyl-tRNA(Gln) amidotransferase subunit B: gatB (GKE62_12940); aspartyl-tRNA(Asn)/glutamyl-tRNA(Gln) amidotransferase subunit C: gatC (GKE62_12930).
* 3'-CMP <=> Cytidine. 3'-CMP + H2O <=> Cytidine + Orthophosphate (R02370, EC 3.1.3.6). Catalysed by 5'/3'-nucleotidase: surE.
* 3-Hydroxyisovaleryl-CoA <=> 3-Methylcrotonyl-CoA. 3-Hydroxyisovaleryl-CoA <=> 3-Methylcrotonyl-CoA + H2O (R04137, EC 4.2.1.17). Catalysed by enoyl-CoA hydratase: GKE62_07480.
* (2S,3S)-3-Hydroxy-2-methylbutanoyl-CoA <=> 2-Methylbut-2-enoyl-CoA. (2S,3S)-3-Hydroxy-2-methylbutanoyl-CoA <=> 2-Methylbut-2-enoyl-CoA + H2O (R04204, EC 4.2.1.17). Catalysed by enoyl-CoA hydratase: GKE62_07480.
* 2-Methylbut-2-enoyl-CoA <=> (S)-2-Methylbutanoyl-CoA. (S)-2-Methylbutanoyl-CoA + Acceptor <=> 2-Methylbut-2-enoyl-CoA + Reduced acceptor (R03172, EC 1.3.8.7). Catalysed by acyl-CoA dehydrogenase: GKE62_03580, GKE62_07840, GKE62_08930, GKE62_12875, GKE62_14620, GKE62_16255.
* 4-Carboxy-4-hydroxy-2-oxoadipate <=> (1E)-4-Oxobut-1-ene-1,2,4-tricarboxylate. 4-Carboxy-4-hydroxy-2-oxoadipate <=> (1E)-4-Oxobut-1-ene-1,2,4-tricarboxylate + H2O (R04478, EC 4.2.1.83). Catalysed by 4-oxalmesaconate hydratase: GKE62_05275.
* Cortolone <=> Tetrahydrocortisone. Cortolone + NAD+ <=> Tetrahydrocortisone + NADH + H+ (R04831, EC 1.1.1.53). Catalysed by 3alpha(or 20beta)-hydroxysteroid dehydrogenase: GKE62_06620, GKE62_15160.
* Cortol <=> Urocortisol. Cortol + NAD+ <=> Urocortisol + NADH + H+ (R04834, EC 1.1.1.53). Catalysed by 3alpha(or 20beta)-hydroxysteroid dehydrogenase: GKE62_06620, GKE62_15160.
* Pregnanediol <=> Pregnanolone. Pregnanediol + NAD+ <=> Pregnanolone + NADH + H+ (R04847, EC 1.1.1.53). Catalysed by 3alpha(or 20beta)-hydroxysteroid dehydrogenase: GKE62_06620, GKE62_15160.
* Phenylpropanoate <=> cis-3-(Carboxy-ethyl)-3,5-cyclo-hexadiene-1,2-diol. Phenylpropanoate + Oxygen + NADH + H+ <=> cis-3-(Carboxy-ethyl)-3,5-cyclo-hexadiene-1,2-diol + NAD+ (R06782, EC 1.14.12.19). Catalysed by 3-phenylpropionate/trans-cinnamate dioxygenase ferredoxin reductase component: GKE62_05250, GKE62_13345.
* 5-Hydroxyindoleacetaldehyde <=> 5-Hydroxyindoleacetate. 5-Hydroxyindoleacetaldehyde + NAD+ + H2O <=> 5-Hydroxyindoleacetate + H+ + NADH (R04903, EC 1.2.1.3). Catalysed by aldehyde dehydrogenase (NAD+): GKE62_01785, GKE62_06350, GKE62_08685, GKE62_13165, GKE62_14015.
* L-Selenocystathionine <=> Selenohomocysteine. L-Selenocystathionine + H2O <=> Selenohomocysteine + Ammonia + Pyruvate (R04941, EC 4.4.1.13). Catalysed by cysteine-S-conjugate beta-lyase: metC.
* Selenohomocysteine <=> L-Selenomethionine. Selenohomocysteine + 5-Methyltetrahydropteroyltri-L-glutamate <=> L-Selenomethionine + Tetrahydropteroyltri-L-glutamate (R09365, EC 2.1.1.13, 2.1.1.14). Catalysed by 5-methyltetrahydrofolate--homocysteine methyltransferase: metH, GKE62_08275; 5-methyltetrahydropteroyltriglutamate--homocysteine methyltransferase: GKE62_07900.
* L-Selenomethionine <=> Methaneselenol. L-Selenomethionine + H2O <=> Methaneselenol + Ammonia + 2-Oxobutanoate (R04770, EC 4.4.1.11). Catalysed by methionine-gamma-lyase: GKE62_03005, GKE62_13815.
* L-Selenomethionine <=> Selenomethionyl-tRNA(Met). ATP + L-Selenomethionine + tRNA(Met) <=> AMP + Diphosphate + Selenomethionyl-tRNA(Met) (R04773, EC 6.1.1.10). Catalysed by methionyl-tRNA synthetase: GKE62_01045.
* Guanosine 3'-phosphate <=> Guanosine. Guanosine 3'-phosphate + H2O <=> Guanosine + Orthophosphate (R02148, EC 3.1.3.6). Catalysed by 5'/3'-nucleotidase: surE.
* trans-3-Chloroacrylic acid <=> trans-3-Chloroallyl aldehyde. trans-3-Chloroallyl aldehyde + H2O <=> trans-3-Chloroacrylic acid + 2 H+ (R05237, EC 1.2.1.3). Catalysed by aldehyde dehydrogenase (NAD+): GKE62_01785, GKE62_06350, GKE62_08685, GKE62_13165, GKE62_14015.
* trans-3-Chloroallyl aldehyde <=> trans-3-Chloro-2-propene-1-ol. trans-3-Chloro-2-propene-1-ol + NAD+ <=> trans-3-Chloroallyl aldehyde + NADH + H+ (R05233, EC 1.1.1.1). Catalysed by S-(hydroxymethyl)glutathione dehydrogenase / alcohol dehydrogenase: GKE62_00385, GKE62_03585.
* trans-3-Chloro-2-propene-1-ol <=> trans-1,3-Dichloropropene. trans-1,3-Dichloropropene + H2O <=> trans-3-Chloro-2-propene-1-ol + Hydrochloric acid (R05367, EC 3.8.1.5). Catalysed by haloalkane dehalogenase: GKE62_07540.
* cis-3-Chloroacrylic acid <=> cis-3-Chloroallyl aldehyde. cis-3-Chloroallyl aldehyde + H2O <=> cis-3-Chloroacrylic acid + 2 H+ (R05238, EC 1.2.1.3). Catalysed by aldehyde dehydrogenase (NAD+): GKE62_01785, GKE62_06350, GKE62_08685, GKE62_13165, GKE62_14015.
* cis-3-Chloroallyl aldehyde <=> cis-3-Chloro-2-propene-1-ol. cis-3-Chloro-2-propene-1-ol + NAD+ <=> cis-3-Chloroallyl aldehyde + NADH + H+ (R05234, EC 1.1.1.1). Catalysed by S-(hydroxymethyl)glutathione dehydrogenase / alcohol dehydrogenase: GKE62_00385, GKE62_03585.
* cis-3-Chloro-2-propene-1-ol <=> cis-1,3-Dichloropropene. cis-1,3-Dichloropropene + H2O <=> cis-3-Chloro-2-propene-1-ol + Hydrochloric acid (R05368, EC 3.8.1.5). Catalysed by haloalkane dehalogenase: GKE62_07540.
* Chloroacetic acid <=> Chloroacetaldehyde. Chloroacetaldehyde + NAD+ + H2O <=> Chloroacetic acid + NADH + H+ (R05286, EC 1.2.1.3). Catalysed by aldehyde dehydrogenase (NAD+): GKE62_01785, GKE62_06350, GKE62_08685, GKE62_13165, GKE62_14015.
* 2-Chloroethanol <=> 1,2-Dichloroethane. 1,2-Dichloroethane + H2O <=> 2-Chloroethanol + Hydrochloric acid (R05284, EC 3.8.1.5). Catalysed by haloalkane dehalogenase: GKE62_07540.
* Chloroacetic acid <=> Glycolate. Chloroacetic acid + H2O <=> Glycolate + Hydrochloric acid (R05287, EC 3.8.1.2). Catalysed by 2-haloacid dehalogenase: GKE62_12590.
* Adipyl-CoA <=> 5-Carboxy-2-pentenoyl-CoA. Adipyl-CoA + FAD <=> 5-Carboxy-2-pentenoyl-CoA + FADH2 (R06943, EC 1.3.99.-). Catalysed by acyl-CoA dehydrogenase: GKE62_16830.
* cis-2-Chloro-4-carboxymethylenebut-2-en-1,4-olide <=> 2-Chloromaleylacetate. cis-2-Chloro-4-carboxymethylenebut-2-en-1,4-olide + H2O <=> 2-Chloromaleylacetate (R05511, EC 3.1.1.45). Catalysed by carboxymethylenebutenolidase: GKE62_10345.
* 4-Chlorocatechol <=> 5-Chloro-2-hydroxymuconic semialdehyde. 4-Chlorocatechol + Oxygen <=> 5-Chloro-2-hydroxymuconic semialdehyde (R05406, EC 1.13.11.2). Catalysed by catechol 2,3-dioxygenase: GKE62_05110.
* L-Allothreonine <=> Glycine. L-Allothreonine <=> Glycine + Acetaldehyde (R06171, EC 4.1.2.48). Catalysed by threonine aldolase: GKE62_09965.
* 4'-Hydroxyacetophenone <=> 4-Hydroxyphenyl acetate. 4'-Hydroxyacetophenone + NADPH + H+ + Oxygen <=> 4-Hydroxyphenyl acetate + NADP+ + H2O (R06892, EC 1.14.13.84). Catalysed by 4-hydroxyacetophenone monooxygenase: GKE62_01765.
* 2-Fluorobenzoate <=> 2-Fluorocyclohexadiene-cis,cis-1,2-diol-1-carboxylate. 2-Fluorobenzoate + NADH + H+ + Oxygen <=> 2-Fluorocyclohexadiene-cis,cis-1,2-diol-1-carboxylate + NAD+ (R08100, EC 1.14.12.10). Catalysed by benzoate/toluate 1,2-dioxygenase subunit alpha: GKE62_05145; benzoate/toluate 1,2-dioxygenase subunit beta: GKE62_05140.
* 3-Fluorobenzoate <=> 5-Fluorocyclohexadiene-cis,cis-1,2-diol-1-carboxylate. 3-Fluorobenzoate + NADH + H+ + Oxygen <=> 5-Fluorocyclohexadiene-cis,cis-1,2-diol-1-carboxylate + NAD+ (R08109, EC 1.14.12.10). Catalysed by benzoate/toluate 1,2-dioxygenase subunit alpha: GKE62_05145; benzoate/toluate 1,2-dioxygenase subunit beta: GKE62_05140.
* 5-Fluorocyclohexadiene-cis,cis-1,2-diol-1-carboxylate <=> 4-Fluorocatechol. 5-Fluorocyclohexadiene-cis,cis-1,2-diol-1-carboxylate + NAD+ <=> 4-Fluorocatechol + NADH + CO2 + H+ (R08112, EC 1.3.1.25). Catalysed by dihydroxycyclohexadiene carboxylate dehydrogenase: GKE62_05255.
* 4-Fluoromuconolactone <=> 2-Maleylacetate. 4-Fluoromuconolactone + H2O <=> 2-Maleylacetate + Hydrofluoric acid (R08121, EC 3.1.1.45). Catalysed by carboxymethylenebutenolidase: GKE62_10345.
* 4-Fluorobenzoate <=> 4-Fluorocyclohexadiene-cis,cis-1,2-diol-1-carboxylate. 4-Fluorobenzoate + NADH + H+ + Oxygen <=> 4-Fluorocyclohexadiene-cis,cis-1,2-diol-1-carboxylate + NAD+ (R08110, EC 1.14.12.10). Catalysed by benzoate/toluate 1,2-dioxygenase subunit alpha: GKE62_05145; benzoate/toluate 1,2-dioxygenase subunit beta: GKE62_05140.
* 4-Fluorocyclohexadiene-cis,cis-1,2-diol-1-carboxylate <=> 4-Fluorocatechol. 4-Fluorocyclohexadiene-cis,cis-1,2-diol-1-carboxylate + NAD+ <=> 4-Fluorocatechol + NADH + CO2 + H+ (R08113, EC 1.3.1.25). Catalysed by dihydroxycyclohexadiene carboxylate dehydrogenase: GKE62_05255.
* Chlorophyll b <=> Chlorophyllide b. Chlorophyllide b + Phytyl diphosphate <=> Chlorophyll b + Diphosphate (R09067, EC 2.5.1.62). Catalysed by chlorophyll/bacteriochlorophyll a synthase: chlG.
* Linamarin <=> Acetone cyanohydrin. Linamarin + H2O <=> Acetone cyanohydrin + beta-D-Glucose (R10040, EC 3.2.1.21). Catalysed by beta-glucosidase: GKE62_15125.
* (S)-2-Aminobutanoate <=> 2-Oxobutanoate. (S)-2-Aminobutanoate + 2-Oxoglutarate <=> 2-Oxobutanoate + L-Glutamate (R10991, EC 2.6.1.42). Catalysed by branched-chain amino acid aminotransferase: GKE62_16545.
* (S)-2-Aminobutanoate <=> gamma-L-Glutamyl-L-2-aminobutyrate. ATP + L-Glutamate + (S)-2-Aminobutanoate <=> ADP + Orthophosphate + gamma-L-Glutamyl-L-2-aminobutyrate (R10993, EC 6.3.2.2). Catalysed by glutamate---cysteine ligase: GKE62_07215.
* gamma-L-Glutamyl-L-2-aminobutyrate <=> Ophthalmate. ATP + gamma-L-Glutamyl-L-2-aminobutyrate + Glycine <=> ADP + Orthophosphate + Ophthalmate (R10994, EC 6.3.2.3). Catalysed by glutathione synthase: gshB.
* Acyl-[acyl-carrier protein] <=> Acyl phosphate. Acyl-[acyl-carrier protein] + Orthophosphate <=> Acyl phosphate + Acyl-carrier protein (R12240, EC 2.3.1.274). Catalysed by phosphate acyltransferase: plsX (GKE62_16985).
* Daidzin <=> Daidzein. Daidzin + H2O <=> Daidzein + beta-D-Glucose (R13051, EC 3.2.1.21). Catalysed by beta-glucosidase: GKE62_15125.
* Acyl-[acyl-carrier protein] + Malonyl-[acyl-carrier protein] <=> 3-Oxoacyl-[acyl-carrier protein] + CO2 + Acyl-carrier protein (R02768, EC 2.3.1.179). Catalysed by 3-oxoacyl-[acyl-carrier-protein] synthase II: fabF.
* 1,3,4,6-Tetrachloro-1,4-cyclohexadiene + H2O <=> 2,4,5-Trichloro-2,5-cyclohexadiene-1-ol + Hydrochloric acid (R05369, EC 3.8.1.5). Catalysed by haloalkane dehalogenase: GKE62_07540.
* 2,4,5-Trichloro-2,5-cyclohexadiene-1-ol + H2O <=> 2,5-Dichloro-2,5-cyclohexadiene-1,4-diol + Hydrochloric acid (R05370, EC 3.8.1.5). Catalysed by haloalkane dehalogenase: GKE62_07540.

[Other genes on the map]
* GKE62_05775: c-type cytochrome [K00406]
* GKE62_10135: cytochrome b [K00412]
* GKE62_11870: acyl-CoA desaturase [K00507; EC 1.14.19.1]
* GKE62_14545: F0F1 ATP synthase subunit C [K02110]
* GKE62_01985: F0F1 ATP synthase subunit alpha [K02111; EC 7.1.2.2, 7.2.2.1]
* atpD (GKE62_01995): F0F1 ATP synthase subunit beta [K02112; EC 7.1.2.2, 7.2.2.1]
* GKE62_01990: F0F1 ATP synthase subunit gamma [K02115]
* GKE62_07380: cytochrome c oxidase assembly protein [K02258]
* ctaD (GKE62_05785): cytochrome c oxidase subunit I [K02274; EC 7.1.1.9]
* ctaD (GKE62_07395): cytochrome c oxidase subunit I [K02274; EC 7.1.1.9]
* coxB (GKE62_05780): cytochrome c oxidase subunit II [K02275; EC 7.1.1.9]
* coxB (GKE62_07400): cytochrome c oxidase subunit II [K02275; EC 7.1.1.9]
* GKE62_05790: heme-copper oxidase subunit III [K02276; EC 7.1.1.9]
* GKE62_07375: cytochrome c oxidase subunit 3 [K02276; EC 7.1.1.9]
* GKE62_14435: penicillin-binding protein 2 [K03587; EC 3.4.16.4]
* mtgA (GKE62_12140): monofunctional biosynthetic peptidoglycan transglycosylase [K03814; EC 2.4.99.28]
* GKE62_13270: NAD(P)-binding protein [K03885; EC 1.6.5.9]
* GKE62_04710: penicillin-binding protein [K05366; EC 2.4.99.28, 3.4.16.4]
* GKE62_12500: PBP1A family penicillin-binding protein [K05366; EC 2.4.99.28, 3.4.16.4]
* GKE62_01030: D-alanyl-D-alanine carboxypeptidase [K07258; EC 3.4.16.4]
* GKE62_16100: cytochrome c family protein [K08738]
* GKE62_04190: alpha-glucosidase [K15922; EC 3.2.1.199]
* GKE62_04175: LLM class flavin-dependent oxidoreductase [K26058; EC 1.14.14.181]

[Modules complete in this genome]
* Valine/isoleucine biosynthesis, pyruvate => valine / 2-oxobutanoate => isoleucine (M00019)
* Serine biosynthesis, glycerate-3P => serine (M00020)
* Cysteine biosynthesis, serine => cysteine (M00021)
* Phenylalanine biosynthesis, chorismate => phenylpyruvate => phenylalanine (M00024)
* C10-C20 isoprenoid biosynthesis, bacteria (M00364)
* Histidine biosynthesis, PRPP => histidine (M00026)
* Ornithine biosynthesis, glutamate => ornithine (M00028)
* Adenine ribonucleotide biosynthesis, IMP => ADP,ATP (M00049)
* Guanine ribonucleotide biosynthesis, IMP => GDP,GTP (M00050)
* Pyrimidine ribonucleotide biosynthesis, UMP => UDP/UTP,CDP/CTP (M00052)
* Deoxyribonucleotide biosynthesis, ADP/GDP/CDP/UDP => dATP/dGTP/dCTP/dUTP (M00053)
* beta-Oxidation, acyl-CoA synthesis (M00086)
* NADH:quinone oxidoreductase, prokaryotes (M00144)
* Succinate dehydrogenase, prokaryotes (M00149)
* Citrate cycle, first carbon oxidation, oxaloacetate => 2-oxoglutarate (M00010)
* Citrate cycle, second carbon oxidation, 2-oxoglutarate => oxaloacetate (M00011)
* Glyoxylate cycle (M00012)
* Glycolysis, core module involving three-carbon compounds (M00002)
* PRPP biosynthesis, ribose-5P => PRPP (M00005)
* Glutathione biosynthesis, glutamate => glutathione (M00118)
* Entner-Doudoroff pathway, glucose-6P => glyceraldehyde-3P + pyruvate (M00008)
* Citrate cycle (TCA cycle, Krebs cycle) (M00009)
* Proline biosynthesis, glutamate => proline (M00015)
* Lysine biosynthesis, succinyl-DAP pathway, aspartate => lysine (M00016)
* Coenzyme A biosynthesis, pantothenate => CoA (M00120)
* C5 isoprenoid biosynthesis, non-mevalonate pathway (M00096)
* Lycopene biosynthesis, geranylgeranyl-PP => lycopene (M00097)
* Cytochrome c oxidase, prokaryotes (M00155)
* Glycine cleavage system (M00621)
* Isoleucine biosynthesis, threonine => 2-oxobutanoate => isoleucine (M00570)
* Catechol meta-cleavage, catechol => acetyl-CoA / 4-methylcatechol => propanoyl-CoA (M00569)
* F-type ATPase, prokaryotes and chloroplasts (M00157)
* Leucine biosynthesis, 2-oxoisovalerate => 2-oxoisocaproate (M00432)
* Fatty acid biosynthesis, initiation (M00082)
* Fatty acid biosynthesis, elongation (M00083)
* CAM (Crassulacean acid metabolism), dark (M00168)
* Pyruvate oxidation, pyruvate => acetyl-CoA (M00307)
* beta-Oxidation (M00087)
* Phosphatidylethanolamine (PE) biosynthesis, PA => PS => PE (M00093)
* CAM (Crassulacean acid metabolism), light (M00169)
* Lipoic acid biosynthesis, plants and bacteria, octanoyl-ACP => dihydrolipoyl-E2/H (M00881)
* Molybdenum cofactor biosynthesis, GTP => molybdenum cofactor (M00880)
* Pyrimidine deoxyribonucleotide biosynthesis, UDP => dTTP (M00938)
* UDP-GlcNAc biosynthesis, prokaryotes, Fru-6P => UDP-GlcNAc (M00909)
* UDP-MurNAc biosynthesis, Fru-6P => UDP-MurNAc (M00995)
* Spirilloxanthin biosynthesis, bacteria, lycopene => spirilloxanthin (M01039)
* UDP-GlcA/GalA biosynthesis, UDP-Glc => UDP-GlcA => UDP-GalA (M00999)
* UDP-ManNAcA biosynthesis, UDP-GlcNAc => UDP-ManNAcA (M01014)
* Zeaxanthin biosynthesis, lycopene => beta-carotene => zeaxanthin (M01045)
* GDP-Man biosynthesis, Fru-6P => GDP-Man (M01000)

[Related pathways]
* Glycolysis / Gluconeogenesis; Citrate cycle (TCA cycle); Pentose phosphate pathway; Pentose and glucuronate interconversions; Fructose and mannose metabolism; Galactose metabolism; Ascorbate and aldarate metabolism; Fatty acid biosynthesis; Fatty acid degradation; Mycolic acid biosynthesis; Steroid biosynthesis; Secondary bile acid biosynthesis; Ubiquinone and other terpenoid-quinone biosynthesis; Oxidative phosphorylation; Arginine biosynthesis; Purine metabolism; Pyrimidine metabolism; Alanine, aspartate and glutamate metabolism; Glycine, serine and threonine metabolism; Monobactam biosynthesis; Cysteine and methionine metabolism; Valine, leucine and isoleucine degradation; Valine, leucine and isoleucine biosynthesis; Lysine biosynthesis; Lysine degradation; Arginine and proline metabolism; Carbapenem biosynthesis; Histidine metabolism; Tyrosine metabolism; Phenylalanine metabolism; Chlorocyclohexane and chlorobenzene degradation; Benzoate degradation; Fluorobenzoate degradation; Tryptophan metabolism; Phenylalanine, tyrosine and tryptophan biosynthesis; Novobiocin biosynthesis; beta-Alanine metabolism; Taurine and hypotaurine metabolism; Selenocompound metabolism; Cyanoamino acid metabolism; D-Amino acid metabolism; Glutathione metabolism; Starch and sucrose metabolism; Other glycan degradation; Other types of O-glycan biosynthesis; Mannose type O-glycan biosynthesis; Amino sugar and nucleotide sugar metabolism; Streptomycin biosynthesis; Biosynthesis of various nucleotide sugars; Exopolysaccharide biosynthesis; Peptidoglycan biosynthesis; Teichoic acid biosynthesis; Glycerolipid metabolism; Inositol phosphate metabolism; Glycerophospholipid metabolism; Ether lipid metabolism; Sulfoquinovose metabolism; alpha-Linolenic acid metabolism; Sphingolipid metabolism; Pyruvate metabolism; Dioxin degradation; Xylene degradation; Toluene degradation; Chloroalkane and chloroalkene degradation; Naphthalene degradation; Aminobenzoate degradation; Glyoxylate and dicarboxylate metabolism; Nitrotoluene degradation; Propanoate metabolism; Ethylbenzene degradation; Styrene degradation; Butanoate metabolism; C5-Branched dibasic acid metabolism; One carbon pool by folate; Methane metabolism; Carbon fixation by Calvin cycle; Other carbon fixation pathways; Thiamine metabolism; Riboflavin metabolism; Vitamin B6 metabolism; Nicotinate and nicotinamide metabolism; Pantothenate and CoA biosynthesis; Biotin metabolism; Lipoic acid metabolism; Folate biosynthesis; Porphyrin metabolism; Terpenoid backbone biosynthesis; Carotenoid biosynthesis; Pinene, camphor and geraniol degradation; Nitrogen metabolism; Sulfur metabolism; Caprolactam degradation; Degradation of flavonoids; Steroid degradation; Biosynthesis of various plant secondary metabolites; Biosynthesis of unsaturated fatty acids
